Cardiolipin Biosynthesis CL(14:0/15:0/22:1(13Z)/22:1(13Z)) (SMP0096522, PW097545)

Organism: Drosophila melanogaster
Category: Metabolic

Reactions and transport
1. NADH + Dihydroxyacetone phosphate + Hydrogen Ion => NAD + Glycerol 3-phosphate; catalysed by Glycerol-3-phosphate dehydrogenase [NAD(+)], cytoplasmic (Gpdh)
2. Tetradecanoyl-CoA + Glycerol 3-phosphate => Coenzyme A + LPA(14:0/0:0); catalysed by BcDNA.GH07066 (mino)
3. Pentadecanoyl-CoA + LPA(14:0/0:0) => Coenzyme A + PA(14:0/15:0); catalysed by 1-acyl-sn-glycerol-3-phosphate acyltransferase (Agpat1)
4. Transport: PA(14:0/15:0) [Mitochondrial Outer Membrane] => PA(14:0/15:0) [Mitochondrial Inner Membrane]
5. Cytidine triphosphate + PA(14:0/15:0) => CDP-DG(14:0/15:0) + Pyrophosphate; catalysed by Phosphatidate cytidylyltransferase (CdsA-RA); EC 2.7.7.41
6. CDP-DG(14:0/15:0) + Glycerol 3-phosphate => Cytidine monophosphate + PGP(14:0/15:0); catalysed by CDP-diacylglycerol--glycerol-3-phosphate 3-phosphatidyltransferase (PL D); EC 2.7.8.5
7. Water + PGP(14:0/15:0) => PG(14:0/15:0) + Phosphate; catalysed by Phosphatidylglycerophosphatase and protein-tyrosine phosphatase 1 (PTPMT1)
8. PG(14:0/15:0) + CDP-DG(22:1(13Z)/22:1(13Z)) => Cytidine monophosphate + CL(14:0/15:0/22:1(13Z)/22:1(13Z)); catalysed by Probable cardiolipin synthase (CMP-forming) (CLS)

Linked pathways
Glycolysis via Dihydroxyacetone phosphate

Proteins
Phosphatidate cytidylyltransferase (CdsA-RA, B6IDT4); BcDNA.GH07066 (mino, Q9Y137); 1-acyl-sn-glycerol-3-phosphate acyltransferase (Agpat1, Q9VYJ4); Glycerol-3-phosphate dehydrogenase [NAD(+)], cytoplasmic (Gpdh, Q9VML0); CDP-diacylglycerol--glycerol-3-phosphate 3-phosphatidyltransferase (PL D, Q9VE36); Phosphatidylglycerophosphatase and protein-tyrosine phosphatase 1 (PTPMT1, Q9VCI6); Probable cardiolipin synthase (CMP-forming) (CLS, Q9VBN4)

Metabolites
CDP-DG(14:0/15:0); CDP-DG(22:1(13Z)/22:1(13Z)); CL(14:0/15:0/22:1(13Z)/22:1(13Z)); Coenzyme A; Cytidine monophosphate; Cytidine triphosphate; Dihydroxyacetone phosphate; Glycerol 3-phosphate; Hydrogen Ion; LPA(14:0/0:0); NAD; NADH; PA(14:0/15:0); PG(14:0/15:0); PGP(14:0/15:0); Pentadecanoyl-CoA; Phosphate; Pyrophosphate; Tetradecanoyl-CoA; Water

Summary
Cardiolipin (CL) is an important component of the inner mitochondrial membrane where it constitutes about 20% of the total lipid composition. It is essential for the optimal function of numerous enzymes that are involved in mitochondrial energy metabolism (Wikipedia). Cardiolipin biosynthesis occurs mainly in the mitochondria, but there also exists an alternative synthesis route for CDP-diacylglycerol that takes place in the endoplasmic reticulum. This second route may supplement this pathway. All membrane-localized enzymes are coloured dark green in the image. First, dihydroxyacetone phosphate (or glycerone phosphate) from glycolysis is used by the cytosolic enzyme glycerol-3-phosphate dehydrogenase [NAD(+)] to synthesize sn-glycerol 3-phosphate. Second, the mitochondrial outer membrane enzyme glycerol-3-phosphate acyltransferase esterifies an acyl-group to the sn-1 position of sn-glycerol 3-phosphate to form 1-acyl-sn-glycerol 3-phosphate (lysophosphatidic acid or LPA). Third, the enzyme 1-acyl-sn-glycerol-3-phosphate acyltransferase converts LPA into phosphatidic acid (PA or 1,2-diacyl-sn-glycerol 3-phosphate) by esterifying an acyl-group to the sn-2 position of the glycerol backbone. PA is then transferred to the inner mitochondrial membrane to continue cardiolipin synthesis. Fourth, magnesium-dependent phosphatidate cytidylyltransferase catalyzes the conversion of PA into CDP-diacylglycerol. Fifth, CDP-diacylglycerol--glycerol-3-phosphate 3-phosphatidyltransferase synthesizes phosphatidylglycerophosphate (PGP). Sixth, phosphatidylglycerophosphatase and protein-tyrosine phosphatase dephosphorylates PGP to form phosphatidylglycerol (PG). Last, cardiolipin synthase catalyzes the synthesis of cardiolipin by transferring a phosphatidyl group from a second CDP-diacylglycerol to PG. It requires a divalent metal cation cofactor.

References
PMID 21676256, PMID 22409430